Nitrogen metabolism in Saccharomyces cerevisiae S288C
Subsystem of iFF708 (Sophlechim/Modelagem-in-silico-de-plataformas-microbianas-em-escala-gen-mica), a genome-scale metabolic model of Saccharomyces cerevisiae S288C. It holds 3 reactions and 2 genes.

- indole-3-acetonitrile_C10H8N2 -> NH3_H3N + indoleacetate_C10H9NO2 in the cytosol. Probable hydrolase NIT2 (EC 3.5.-.-), encoded by NIT2.
- urea-1-carboxylate_C2H4N2O3 -> 2 NH3_H3N + 2 CO2_CO2 in the cytosol. Allophanate hydrolase (EC 3.5.1.54), encoded by DUR12.
- urea_CH4N2O + ATP_C10H16N5O13P3 + CO2_CO2 <-> urea-1-carboxylate_C2H4N2O3 + phosphate_H3O4P + ADP_C10H15N5O10P2 in the cytosol. Urea carboxylase (EC 6.3.4.6), encoded by DUR12.